A KEGG organism pathway
Organism: Streptococcus thermophilus ASCC 1275 (Prokaryotes > Bacteria > Bacilli > Streptococcus)
The steps and any description are KEGG's general ones. This genome's genes are matched to them by orthology.
Only part of this genome's gene assignments is listed here.

Genes
- T303_09485: preprotein translocase subunit SecA [K03070; EC 7.4.2.8]
- secE (T303_02290): preprotein translocase subunit SecE [K03073]
- T303_04290: preprotein translocase subunit SecG [K03075]
- T303_00525: preprotein translocase subunit SecY [K03076]
- T303_03700: signal peptidase II [K03101; EC 3.4.23.36]
- T303_05590: signal recognition particle subunit SRP54 [K03106; EC 3.6.5.4]
- T303_08040: fused signal recognition particle receptor [K03110]
- T303_06100: sec-independent protein translocase protein TatA [K03116]
- T303_06105: sec-independent protein translocase protein TatC [K03118]
- T303_02205: preprotein translocase subunit YajC [K03210]

The pathway described above: Protein export - Streptococcus thermophilus ASCC 1275
KEGG pathway sthe03060
Class: Genetic Information Processing > Folding, sorting and degradation

The protein export is the active transport of proteins from the cytoplasm to the exterior of the cell, or to the periplasmic compartment in Gram-negative bacteria. The sec dependent pathway is the general protein export system that transports newly synthesized proteins into or across the cell membrane. The translocation channel is formed from a conserved trimeric membrane protein complex, called the Sec61/SecY complex. The twin-arginine translocation (Tat) pathway is another protein transport system that transports folded proteins in bacteria, archaea, and chloroplasts. Many Tat systems comprise three functionally different membrane proteins, TatA, TatB, and TatC, but TatA and TatE seem to have overlapping functions, with TatA having by far the more important role.
